Amino acids and related molecules in an organism or community that the file does not name
Subsystem of NT5051 (franciscozorrilla/melanie_screen_GEMs), a genome-scale metabolic model of an organism or community that the file does not name. It holds 5 reactions and 2 genes.
The model file names no subsystems; reactions are grouped by the subsystem or pathway that their identifiers have in BiGG, VMH, KEGG or MetaCyc, so a group may be only a fragment of its pathway.

reaction | equation | compartment | EC | gene rule | PMID
IG3PS_1: Imidazole glycerol 3 phosphate synthase | L-Glutamine + 5-[(5-phospho-1-deoxyribulos-1-ylamino)methylideneamino]-1-(5-phosphoribosyl)imidazole-4-carboxamide => 5-Amino-1-(5-Phospho-D-ribosyl)imidazole-4-carboxamide + D-erythro-1-(Imidazol-4-yl)glycerol 3-phosphate + L-Glutamate + 2 H+ | cytosol | 2.4.2.-, 4.1.3.-, 4.3.2. | NZ_JAHOKL010000001_1_79 | -
IZPN_1: Imidazolonepropionase | H2O + 4-Imidazolone-5-propanoate => N-Formimidoyl-L-glutamate | cytosol | 3.5.2, 3.5.2.7 | NZ_JAHOKL010000003_1_13 | -
METSR_R1: L methionine R oxide reductase  trdrd | Reduced thioredoxin + L methionine R oxide => H2O + L-Methionine + Oxidized thioredoxin | cytosol | - | - | -
METSR_S1: L methionine S oxide reductase  trdrd | Reduced thioredoxin + L Methionine S oxide => H2O + L-Methionine + Oxidized thioredoxin | cytosol | 1.8.4.13, 1.8.4.14 | - | -
RHCYS: 5 deoxyribos 5 ylhomocysteinase | H2O + S-Ribosyl-L-homocysteine => L-Homocysteine + D-Ribose | cytosol | 4.4.1.21 | - | -

Genes: NZ_JAHOKL010000001_1_79, NZ_JAHOKL010000003_1_13